A KEGG organism pathway
Organism: Candidatus Kinetoplastidibacterium blastocrithidiae TCC012E (Prokaryotes > Bacteria > Betaproteobacteria > Kinetoplastidibacterium)
Projected from a reference pathway through KEGG orthologs, so not all of it need apply to this organism.

## Genes
  BCUE_0609: 3-deoxy-7-phosphoheptulonate synthase [K01626; EC 2.5.1.54]
  BCUE_0253: anthranilate synthase component I [K01657; EC 4.1.3.27]
  BCUE_0251: anthranilate synthase component II [K01658; EC 4.1.3.27]
  BCUE_0860: preprotein translocase subunit SecA [K03070; EC 7.4.2.8]
  BCUE_0063: preprotein translocase subunit SecB [K03071]
  BCUE_0198: preprotein translocase subunit SecE [K03073]
  BCUE_0782: preprotein translocase subunit SecG [K03075]
  BCUE_0160: preprotein translocase subunit SecY [K03076]
  BCUE_0302: signal recognition particle subunit SRP54 [K03106; EC 3.6.5.4]
  BCUE_0505: fused signal recognition particle receptor [K03110]
  BCUE_0345: preprotein translocase subunit YajC [K03210]
  BCUE_0203: YidC/Oxa1 family membrane protein insertase [K03217]
  BCUE_0641: host factor-I protein [K03666]
  BCUE_0022: diaminohydroxyphosphoribosylaminopyrimidine deaminase [K11752; EC 3.5.4.26, 1.1.1.193]

Name of this pathway: Quorum sensing - Candidatus Kinetoplastidibacterium blastocrithidiae TCC012E
KEGG pathway kbt02024
Class: Cellular Processes > Cellular community - prokaryotes
